CS_bin_22_pep (JianfengLiu1/Biohydrogen_GEMs_iMeta): Nitrogen metabolism
Organism: an organism or community that the file does not name
5 reactions and 3 genes.
The model file names no subsystems; reactions are grouped by the subsystem or pathway that their identifiers have in BiGG, VMH, KEGG or MetaCyc, so a group may be only a fragment of its pathway.

1. Carbamate kinase, EC 2.7.2.2
   ATP + CO2 + Ammonium <=> ADP + Carbamoyl phosphate + 2 H+  (cytosol)
   Genes: CS_bin_22_GM001053

2. Glutamate dehydrogenase (NAD), EC 1.4.1.2, 1.4.1.3, 1.4.1.4
   L-Glutamate + H2O + Nicotinamide adenine dinucleotide <=> 2-Oxoglutarate + 2 H+ + Nicotinamide adenine dinucleotide - reduced + Ammonia  (cytosol)
   Genes: CS_bin_22_GM000579

3. Glycine cleavage system, cytosol, EC 1.4.4.2, 1.8.1.4, 2.1.2.10
   CO2 + 5,10-Methylenetetrahydrofolate + Nicotinamide adenine dinucleotide - reduced + Ammonium => Glycine + Nicotinamide adenine dinucleotide + 5,6,7,8-Tetrahydrofolate  (cytosol)
   Genes: CS_bin_22_GM000572

4. Nitrite Reductase (Ubiquinole-8, periplasm)
   2 H+ [periplasm] + Nitrite [periplasm] + 3 Ubiquinol-8 [cytosol] => 2 H2O [periplasm] + Ammonium [periplasm] + 3 Ubiquinone-8 [cytosol]

5. Nitrite Reductase (Menaquinole-8, periplasm)
   2 H+ [periplasm] + 3 Menaquinol 8 [cytosol] + Nitrite [periplasm] => 2 H2O [periplasm] + 3 Menaquinone 8 [cytosol] + Ammonium [periplasm]

Genes: CS_bin_22_GM001053, CS_bin_22_GM000579, CS_bin_22_GM000572